# Cardiolipin Biosynthesis CL(i-14:0/16:0/i-21:0/24:0) (SMP0315817, PW321482)

Organism: Mus musculus
Category: Metabolite Pathway / Metabolic
Propagated by homology from PW237620

## Summary
Cardiolipin (CL) is an important component of the inner mitochondrial membrane where it constitutes about 20% of the total lipid composition. It is essential for the optimal function of numerous enzymes that are involved in mitochondrial energy metabolism (Wikipedia). Cardiolipin biosynthesis occurs mainly in the mitochondria, but there also exists an alternative synthesis route for CDP-diacylglycerol that takes place in the endoplasmic reticulum. This second route may supplement this pathway. All membrane-localized enzymes are coloured dark green in the image. First, dihydroxyacetone phosphate (or glycerone phosphate) from glycolysis is used by the cytosolic enzyme glycerol-3-phosphate dehydrogenase [NAD(+)] to synthesize sn-glycerol 3-phosphate. Second, the mitochondrial outer membrane enzyme glycerol-3-phosphate acyltransferase esterifies an acyl-group to the sn-1 position of sn-glycerol 3-phosphate to form 1-acyl-sn-glycerol 3-phosphate (lysophosphatidic acid or LPA). Third, the enzyme 1-acyl-sn-glycerol-3-phosphate acyltransferase converts LPA into phosphatidic acid (PA or 1,2-diacyl-sn-glycerol 3-phosphate) by esterifying an acyl-group to the sn-2 position of the glycerol backbone. PA is then transferred to the inner mitochondrial membrane to continue cardiolipin synthesis. Fourth, magnesium-dependent phosphatidate cytidylyltransferase catalyzes the conversion of PA into CDP-diacylglycerol. Fifth, CDP-diacylglycerol--glycerol-3-phosphate 3-phosphatidyltransferase synthesizes phosphatidylglycerophosphate (PGP). Sixth, phosphatidylglycerophosphatase and protein-tyrosine phosphatase dephosphorylates PGP to form phosphatidylglycerol (PG). Last, cardiolipin synthase catalyzes the synthesis of cardiolipin by transferring a phosphatidyl group from a second CDP-diacylglycerol to PG. It requires a divalent metal cation cofactor.

## Reactions among these elements
1. Dihydroxyacetone phosphate + NADH => Glycerol 3-phosphate + NAD; catalyst: Glycerol-3-phosphate dehydrogenase [NAD(+)], cytoplasmic (Gpd1)
2. Isotetradecanoyl-CoA + Glycerol 3-phosphate => Coenzyme A + LysoPA(i-14:0/0:0); catalyst: Glycerol-3-phosphate acyltransferase

## Proteins
Glycerol-3-phosphate dehydrogenase [NAD(+)], cytoplasmic (Gpd1, P13707); Glycerol-3-phosphate dehydrogenase [NAD(+)], cytoplasmic (Gpd1, Q5DTS5); 1-Acyl-sn-glycerol-3-phosphate acyltransferase epsilon (Agpat5, Q9D1E8); 1-acyl-sn-glycerol-3-phosphate acyltransferase epsilon (Agpat5, Q8CGN6); Phosphatidate cytidylyltransferase 2 (Cds2, Q99L43); Phosphatidate cytidylyltransferase 2 (Cds2, Q6NSU1); CDP-diacylglycerol--glycerol-3-phosphate 3-phosphatidyltransferase, mitochondrial (Pgs1, Q8BHF7); CDP-diacylglycerol--glycerol-3-phosphate 3-phosphatidyltransferase, mitochondrial (Pgs1, Q8R4R7); Phosphatidylglycerophosphatase and protein-tyrosine phosphatase 1 (Ptpmt1, Q66GT5); Phosphatidylglycerophosphatase and protein-tyrosine phosphatase 1 (Ptpmt1, Q9D622); Glycerol-3-phosphate acyltransferase; Cardiolipin synthase

## Genes in the diagram
Gpam, Crls1

## Metabolites
Coenzyme A; Cytidine monophosphate; Cytidine triphosphate; Dihydroxyacetone phosphate; Glycerol 3-phosphate; Hydrogen Ion; Isotetradecanoyl-CoA; LysoPA(i-14:0/0:0); NAD; NADH; PG(16:0/16:0); Phosphate; Pyrophosphate; Water

## References
PMID 3027100, PMID 3755721, PMID 3015943, PMID 1721057, PMID 16682971, PMID 16141072